Organism: Saccharomyces cerevisiae S288C
Source: YMDB

Proteins:
Probable 1-acyl-sn-glycerol-3-phosphate acyltransferase (SLC1, YDL052C, P33333); Glycerol-3-phosphate O-acyltransferase 1 (GPT1, YBL011W, P32784); Glycerol-3-phosphate O-acyltransferase 2 (GPT2, YKR067W, P36148); Lysophospholipid acyltransferase (ALE1, YOR175C, Q08548); CDP-diacylglycerol--glycerol-3-phosphate 3-phosphatidyltransferase (PGS1, YCL004W, P25578); Phosphatidate cytidylyltransferase (CDS1, YBR029C, P38221); Cardiolipin synthase (CRD1, YDL142C, Q07560); Lipase 5 (TGL5, YOR081C, Q12043); Lipase 4 (TGL4, YKR089C, P36165); Phosphatidylglycerophosphatase GEP4, mitochondrial (GEP4, YHR100C, P38812); Taz1p (N1NWI7); Cld1p (N1P9W4); Mitochondrial distribution and morphology protein 35 (MDM35, YKL053C-A, O60200); Mitochondrial distribution and morphology protein 10 (MDM10, YAL010C, P18409); Maintenance of mitochondrial morphology protein 1 (MMM1, YLL006W, P41800); Mitochondrial distribution and morphology protein 34 (MDM34, YGL219C, P53083); Phosphatidate cytidylyltransferase, mitochondrial (TAM41, YGR046W, P53230); Protein UPS1, mitochondrial (UPS1, YLR193C, Q05776); Lysophosphatidic acid:oleoyl-CoA acyltransferase 1 (LOA1, YPR139C, Q06508); Mitochondrial distribution and morphology protein 12 (MDM12, YOL009C, Q92328)

Metabolites:
Coenzyme A; Glycerol 3-phosphate; Pyrophosphate; LPA(16:0/0:0); Cytidine triphosphate; Palmityl-CoA; Dihydroxyacetone phosphate; Cytidine monophosphate; NADPH; NADP; hexadec-2-enoyl-CoA; palmitoyl-CoA; hydron; water; phosphate; PA(16:0/16:1(9Z)); CL(15:0/16:1(9Z)/16:1(9Z)/23:1(11Z)); 1-MLCL(0:0/16:0/16:0/16:0); 2-MLCL(16:0/16:0/16:0/0:0); CDP-DG(15:0/16:1(9Z)); CDP-DG(16:1(9Z)/23:1(11Z)); PA(15:0/16:1(9Z)); PGP(15:0/16:1(9Z)); PG(15:0/16:1(9Z)); Glycerone phosphate

Reactions of these enzymes among the pathway's metabolites:
1. PA(15:0/16:1(9Z)) + Hydrogen Ion + Cytidine triphosphate => Pyrophosphate + CDP-DG(15:0/16:1(9Z)); enzyme: Phosphatidate cytidylyltransferase (CDS1), Phosphatidate cytidylyltransferase, mitochondrial (TAM41)
2. CDP-DG(15:0/16:1(9Z)) + Glycerol 3-phosphate => PGP(15:0/16:1(9Z)) + Hydrogen Ion + Cytidine monophosphate; enzyme: CDP-diacylglycerol--glycerol-3-phosphate 3-phosphatidyltransferase (PGS1)
3. PGP(15:0/16:1(9Z)) + Water => Phosphate + PG(15:0/16:1(9Z)); enzyme: Phosphatidylglycerophosphatase GEP4, mitochondrial (GEP4)
4. PG(15:0/16:1(9Z)) + CDP-DG(16:1(9Z)/23:1(11Z)) => Cytidine monophosphate + Hydrogen Ion + CL(15:0/16:1(9Z)/16:1(9Z)/23:1(11Z)); enzyme: Cardiolipin synthase (CRD1)
5. CL(15:0/16:1(9Z)/16:1(9Z)/23:1(11Z)) => 1-MLCL(0:0/16:0/16:0/16:0); enzyme: Cld1p (N1P9W4)
6. 2-MLCL(16:0/16:0/16:0/0:0) => CL(15:0/16:1(9Z)/16:1(9Z)/23:1(11Z)); enzyme: Taz1p (N1NWI7)

Pathway: Cardiolipin Biosynthesis CL(15:0/16:1(9Z)/16:1(9Z)/23:1(11Z)) (PW011784)